A KEGG organism pathway
Organism: Campylobacter jejuni subsp. jejuni MTVDSCj20 (Prokaryotes > Bacteria > Campylobacterota > Campylobacter)
Genes are placed on KEGG's reference pathway by orthology. The organism may not use every step.

Reactions:
* L-Tyrosine <=> 3-(4-Hydroxyphenyl)pyruvate. L-Tyrosine + 2-Oxoglutarate <=> 3-(4-Hydroxyphenyl)pyruvate + L-Glutamate (R00734, EC 2.6.1.1, 2.6.1.9). Catalysed by aspartate aminotransferase: aspB (MTVDSCj20_0771); histidinol-phosphate aminotransferase: hisC (MTVDSCj20_0289).

This pathway is Tyrosine metabolism - Campylobacter jejuni subsp. jejuni MTVDSCj20.
KEGG pathway cjv00350
Class: Metabolism > Amino acid metabolism
